Vitamin B2 metabolism in Salmonella enterica enterica sv Typhimurium LT2
Subsystem of AGORA2 Salmonella enterica enterica sv Typhimurium LT2, a genome-scale metabolic model of Salmonella enterica enterica sv Typhimurium LT2, version 2.01. It holds 13 reactions and 15 genes.

- D-ribulose 5-phosphate(2-) => 3,4-dihydroxy-2-butanone 4-phosphate + Formate + H+ in the cytosol. 3,4-Dihydroxy-2-butanone-4-phosphate synthase (EC 4.1.99.12), encoded by 99287.12.3389_6.peg.
- 4-(1-D-Ribitylamino)-5-aminouracil + 3,4-dihydroxy-2-butanone 4-phosphate => 6,7-Dimethyl-8-(1-D-ribityl)lumazine + 2 H2O + phosphate in the cytosol. riboflavin synthase (EC 2.5.1.9), encoded by 99287.12.446_8.peg.
- 2 6,7-Dimethyl-8-(1-D-ribityl)lumazine => 4-(1-D-Ribitylamino)-5-aminouracil + Riboflavin in the cytosol. riboflavin synthase (EC 2.5.1.9), encoded by 99287.12.1508_10.peg.
- ATP + Riboflavin => ADP + FMN + H+ in the cytosol. Riboflavin Kinase (EC 2.7.1.26), encoded by 99287.12.47_19_17.peg.
- ATP + FMN + H+ => FAD + Diphosphate in the cytosol. FMN Adenylyltransferase (EC 2.7.7.2), encoded by 99287.12.47_19_17.peg.
- FMN + H+ + NADPH => Reduced FMN + NADP+ in the cytosol. FMN reductase (EC 1.5.1.29), encoded by 99287.1.peg.837.
- 2,5-Diamino-6-(ribosylamino)-4-(3H)-pyrimidinone 5-phosphate + H2O + H+ => 5-Amino-6-(5-phosphoribosylamino)uracil + Ammonium in the cytosol. diaminohydroxyphosphoribosylaminopryrimidine deaminase (25drapp) (EC 3.5.4.26), encoded by 99287.12.445_2_5.peg.
- 5-Amino-6-(5-phosphoribosylamino)uracil + H+ + NADPH => 5-Amino-6-(5-phosphoribitylamino)uracil + NADP+ in the cytosol. 5-amino-6-(5-phosphoribosylamino)uracil reductase (EC 1.1.1.193), encoded by 99287.12.445_2_5.peg.
- 4 Fe2+ + 4 H+ + O2 => 4 Fe3+ + 2 H2O in the cytosol. Ferroxidase (EC 1.16.3.1), encoded by 99287.1.peg.795.
- GTP + 3 H2O => 2,5-Diamino-6-hydroxy-4-(5-phosphoribosylamino)-pyrimidine + Formate + 2 H+ + Diphosphate in the cytosol. GTP cyclohydrolase II (EC 3.5.4.25), encoded by 99287.12.1806.peg.
- 2,5-Diamino-6-hydroxy-4-(5-phosphoribosylamino)-pyrimidine + H2O + H+ => 5-Amino-6-(5-phosphoribosylamino)uracil + Ammonium in the cytosol. diaminohydroxyphosphoribosylaminopyrimidine deaminase (EC 3.5.4.26), encoded by 99287.1.peg.401.
- ATP + GTP => AMP + Guanosine 3-diphosphate 5-triphosphate + H+ in the cytosol. GTP diphosphokinase (EC 2.7.6.5), encoded by 99287.1.peg.2853 or 99287.1.peg.3618.
- H2O + NMN => phosphate + N-Ribosylnicotinamide in the cytosol. 5-Nucleotidase (dTMP) (EC 3.1.3.35, 3.1.3.5, 3.1.3.89), encoded by 99287.1.peg.34 or 99287.1.peg.3958 or 99287.1.peg.4087 or 99287.1.peg.479.

Genes: 99287.12.445_2_5.peg, 99287.12.3389_6.peg, 99287.1.peg.401, 99287.1.peg.795, 99287.12.47_19_17.peg, 99287.1.peg.837, 99287.12.1806.peg, 99287.1.peg.2853, 99287.1.peg.3618, 99287.1.peg.34, 99287.1.peg.3958, 99287.1.peg.4087, 99287.1.peg.479, 99287.12.446_8.peg, 99287.12.1508_10.peg